aerobic respiration II (cytochrome c) (yeast) in Ectocarpus
Subsystem of fwgem Ectocarpus sp6 SP, a genome-scale metabolic model of Ectocarpus. It holds 4 reactions and 37 genes.

1. ubiquinol-cytochrome-c reductase
   a ubiquinol [cytosol] + 2 an oxidized c-type cytochrome [extracellular] → 2 H+ [extracellular] + a ubiquinone [cytosol] + 2 a reduced c-type cytochrome [extracellular]
   Genes: (Ecto_sp6_S_contig63_15253_1) or (Ecto_sp6_S_contig16_4495_1) or (Ecto_sp6_S_contig7_16180_1) or (Ecto_sp6_S_contig37_10719_1) or (Ecto_sp6_S_contig65_15387_1) or (Ecto_sp6_S_contig323_9819_1) or (Ecto_sp6_S_contig88_17876_1)

2. cytochrome-c oxidase
   8 H+ [cytosol] + dioxygen [cytosol] + 4 a reduced c-type cytochrome [extracellular] → 4 H+ [extracellular] + 2 H2O [cytosol] + 4 an oxidized c-type cytochrome [extracellular]
   Genes: (Ecto_sp6_S_contig323_9818_1) or (Ecto_sp6_S_contig29_8665_1) or (Ecto_sp6_S_contig49_13058_1) or (Ecto_sp6_S_contig323_9814_1) or (Ecto_sp6_S_contig7_16129_1) or (Ecto_sp6_S_contig328_9842_1)

3. NADH dehydrogenase (ubiquinone-8 )
   a ubiquinone + NADH + H+ → a ubiquinol + NAD+  (cytosol)
   Genes: (Ecto_sp6_S_contig27_8144_1) or (Ecto_sp6_S_contig41_11965_1) or (Ecto_sp6_S_contig40_11714_1) or (Ecto_sp6_S_contig75_16633_1) or (Ecto_sp6_S_contig38_10933_1) or (Ecto_sp6_S_contig61_14935_1) or (Ecto_sp6_S_contig8_16985_1) or (Ecto_sp6_S_contig35_10482_1) or (Ecto_sp6_S_contig2_5982_1) or (Ecto_sp6_S_contig34_10163_1) or (Ecto_sp6_S_contig21_6575_1) or (Ecto_sp6_S_contig328_9836_1 and Ecto_sp6_S_contig323_9813_1) or (Ecto_sp6_S_contig51_13545_1) or (Ecto_sp6_S_contig2_5789_1) or (Ecto_sp6_S_contig328_9838_1) or (Ecto_sp6_S_contig20_6103_1) or (Ecto_sp6_S_contig328_9839_1) or (Ecto_sp6_S_contig42_12146_1) or (Ecto_sp6_S_contig323_9820_1)

4. succinate dehydrogenase (irreversible)
   a ubiquinone + succinate → a ubiquinol + fumarate  (cytosol)
   Genes: (Ecto_sp6_S_contig6_14709_1) or (Ecto_sp6_S_contig37_10780_1) or (Ecto_sp6_S_contig81_17373_1) or (Ecto_sp6_S_contig40_11707_1)